Teichoic acid biosynthesis - Clostridium botulinum A ATCC 3502
KEGG pathway cbo00552
Organism: Clostridium botulinum A ATCC 3502 (Prokaryotes > Bacteria > Clostridia > Clostridium)
The steps and any description are KEGG's general ones. This genome's genes are matched to them by orthology.
Only part of this genome's gene assignments is listed here.
Class: Metabolism > Glycan biosynthesis and metabolism

[Reactions]
di-trans,poly-cis-Undecaprenyl diphosphate => di-trans,poly-cis-Undecaprenyl phosphate. di-trans,poly-cis-Undecaprenyl diphosphate + H2O <=> di-trans,poly-cis-Undecaprenyl phosphate + Orthophosphate (R05627, EC 3.6.1.27). Catalysed by undecaprenyl-diphosphatase: upk1 (CBO0320), upk2 (CBO0414); undecaprenyl-diphosphatase: CBO0350, CBO3407.
UDP-N-acetyl-D-glucosamine + di-trans,poly-cis-Undecaprenyl phosphate => N-Acetyl-alpha-D-glucosaminyl-diphospho-ditrans,octacis-undecaprenol. UDP-N-acetyl-D-glucosamine + di-trans,poly-cis-Undecaprenyl phosphate <=> N-Acetyl-alpha-D-glucosaminyl-diphospho-ditrans,octacis-undecaprenol + UMP (R12859, EC 2.7.8.33). Catalysed by UDP-GlcNAc:undecaprenyl-phosphate/decaprenyl-phosphate GlcNAc-1-phosphate transferase: tagO (CBO0147).
N-Acetyl-alpha-D-glucosaminyl-diphospho-ditrans,octacis-undecaprenol + UDP-N-acetyl-D-mannosamine => N-Acetyl-beta-D-mannosaminyl-(1->4)-N-acetyl-alpha-D-glucosaminyl-diphospho-ditrans,octacis-undecaprenol. UDP-N-acetyl-D-mannosamine + N-Acetyl-alpha-D-glucosaminyl-diphospho-ditrans,octacis-undecaprenol <=> N-Acetyl-beta-D-mannosaminyl-(1->4)-N-acetyl-alpha-D-glucosaminyl-diphospho-ditrans,octacis-undecaprenol + UDP (R06129, EC 2.4.1.187). Catalysed by N-acetylglucosaminyldiphosphoundecaprenol N-acetyl-beta-D-mannosaminyltransferase: tagA (CBO3092).
UDP-D-glucose + 1,2-Diacyl-sn-glycerol => beta-Glc-DAG. UDP-D-glucose + 1,2-Diacyl-sn-glycerol <=> UDP + beta-Glc-DAG (R12898, EC 2.4.1.315). Catalysed by processive 1,2-diacylglycerol beta-glucosyltransferase: CBO0127.
UDP-D-glucose + beta-Glc-DAG => Glc2-DAG. UDP-D-glucose + beta-Glc-DAG <=> UDP + Glc2-DAG (R12899, EC 2.4.1.315). Catalysed by processive 1,2-diacylglycerol beta-glucosyltransferase: CBO0127.
Phosphatidylglycerol + Glc2-DAG => GroP-Glc2DAG. Phosphatidylglycerol + Glc2-DAG <=> 1,2-Diacyl-sn-glycerol + GroP-Glc2DAG (R12900, EC 2.7.8.20). Catalysed by lipoteichoic acid synthase: CBO0593, CBO2861.
Phosphatidylglycerol + GroP-Glc2DAG => Polyglycerolphosphate lipoteichoic acid. n Phosphatidylglycerol + GroP-Glc2DAG <=> n 1,2-Diacyl-sn-glycerol + Polyglycerolphosphate lipoteichoic acid (R12901). Catalysed by lipoteichoic acid synthase: CBO0593, CBO2861.
Phosphatidylglycerol + GroP-Gal-Glc-DAG => Polyglycerolphosphate lipoteichoic acid. n Phosphatidylglycerol + GroP-Gal-Glc-DAG <=> n 1,2-Diacyl-sn-glycerol + Polyglycerolphosphate lipoteichoic acid (R12813). Catalysed by lipoteichoic acid synthase: CBO0593, CBO2861.

[Other genes on the map]
CBO2982: putative membrane protein [K01005; EC 2.7.8.-]
